Glycosaminoglycan degradation in Pantoea ananatis (strain AJ13355)
Subsystem of Path2Models BMID000000142210, a genome-scale metabolic model of Pantoea ananatis (strain AJ13355). It holds 2 reactions and 1 gene.
The model assigns no subsystems; reactions are grouped by the KEGG pathway of their KEGG reaction, so a group may be only a fragment of its pathway. Arrows are two-way because the pipeline did not curate directions.

1. R07809_c (MNXR17571_i), EC 3.2.1.52
   H2O + MNXM9280 ⇌ N-acetyl-D-galactosamine + MNXM9325  (intracellular)
   Genes: PAJ_3623
   KEGG R07809

2. R07810_c (MNXR17572_i), EC 3.2.1.52
   H2O + MNXM7904 ⇌ N-acetyl-D-galactosamine + MNXM9325  (intracellular)
   Genes: PAJ_3623
   KEGG R07810